Generated by homology with MetaCyc database (JunGeng/Microbiota-D3): 3-hydroxypropanoate/4-hydroxybutanate cycle
Organism: Pyramidobacter piscolens W5455
4 reactions and 5 genes.

1. acetyl-CoA C-acetyltransferase;acetoacetyl-CoA thiolase;acetyl-CoA acetyltransferase;acetoacetyl-CoA beta-ketothiolase (ACETYL-COA-ACETYLTRANSFER-RXN), EC 2.3.1.9
   2 acetyl-CoA <=> acetoacetyl-CoA + CoA  (system)
   Genes: WP_009165453.1

2. propionyl-CoA carboxylase;propionyl CoA carboxylase (PROPIONYL-COA-CARBOXY-RXN), EC 6.4.1.3
   ATP + hydrogencarbonate + propanoyl-CoA <=> ADP + (S)-methylmalonyl-CoA + H+ + phosphate  (system)
   Genes: WP_009164850.1

3. methylmalonyl-CoA epimerase;DL-methylmalonyl-CoA racemase;methylmalonyl CoA epimerase (METHYLMALONYL-COA-EPIM-RXN), EC 5.1.99.1
   (R)-methylmalonyl-CoA <=> (S)-methylmalonyl-CoA  (system)
   Genes: WP_040551190.1

4. methylmalonyl-CoA mutase (METHYLMALONYL-COA-MUT-RXN), EC 5.4.99.2
   (R)-methylmalonyl-CoA <=> succinyl-CoA  (system)
   Genes: WP_009163649.1 or WP_009163650.1